Model Exported from COBRA Toolbox (duartetorreserick/Genome-scale_metabolic_reconstruction): superpathway of acetyl-CoA biosynthesis
Organism: an organism or community that the file does not name
3 reactions and 14 genes.
The model file names no subsystems; reactions are grouped by the subsystem or pathway that their identifiers have in BiGG, VMH, KEGG or MetaCyc, so a group may be only a fragment of its pathway.

1. Dihydrolipoamide S-acetyltransferase, EC 2.3.1.12
   CoA + a [pyruvate dehydrogenase E2 protein] N6-S-acetyldihydrolipoyl-L-lysine → acetyl-CoA + a [pyruvate dehydrogenase E2 protein] N6-dihydrolipoyl-L-lysine  (cytosol)
   Genes: G_PHVUL.010G134600 or G_PHVUL.003G035101 or G_PHVUL.007G026300 or G_PHVUL.007G090300 or G_PHVUL.007G106200
   KEGG R02569

2. RXN0-1132, EC 1.8.1.4
   NAD+ + a [pyruvate dehydrogenase E2 protein] N6-dihydrolipoyl-L-lysine → H+ + NADH + a [pyruvate dehydrogenase E2 protein] N6-lipoyl-L-lysine  (cytosol)
   Genes: G_PHVUL.009G254900 or G_PHVUL.003G112300 or G_PHVUL.003G118800

3. RXN0-1134, EC 1.2.4.1
   H+ + pyruvate + a [pyruvate dehydrogenase E2 protein] N6-lipoyl-L-lysine → CO2 + a [pyruvate dehydrogenase E2 protein] N6-S-acetyldihydrolipoyl-L-lysine  (cytosol)
   Genes: G_PHVUL.002G077600 or G_PHVUL.006G165600 or G_PHVUL.008G000800 or G_PHVUL.009G257800 or G_PHVUL.003G056300 or G_PHVUL.010G119600
   KEGG R01699